One subsystem of Model Exported from COBRA Toolbox (emilpaulitz/PCM), a genome-scale metabolic model of an organism or community that the file does not name: 7 reactions and 1 gene.

1. D-mannose-6-phosphate aldose-ketose-isomerase, EC 5.3.1.8
   2 H+, proton + D-Mannose 6-phosphate + 0.448082 prot_standard => D-Fructose 6-phosphate  (chloroplast)
   Note: Evidence and GPR from Uniprot or BRENDA

2. D-mannose-6-phosphate aldose-ketose-isomerase (reversible), EC 5.3.1.8
   D-Fructose 6-phosphate + 0.448082 prot_standard => 2 H+, proton + D-Mannose 6-phosphate  (chloroplast)
   Note: Evidence and GPR from Uniprot or BRENDA

3. GTP:alpha-D-mannose-1-phosphate guanylyltransferase, EC 2.7.7.13
   H+, proton + D-Mannose 1-phosphate + Guanosine triphosphate + 0.448082 prot_standard => Diphosphate, Pyrophosphate + GDP-mannose  (chloroplast)
   Note: Imported from aragem model, gpr from Uniprot

4. D-mannose 6-phosphate 1,6-phosphomutase, EC 5.4.2.8
   2 H+, proton + D-Mannose 6-phosphate + 0.448082 prot_standard => D-Mannose 1-phosphate  (chloroplast)
   Note: Evidence and GPR from Uniprot or BRENDA

5. D-mannose 6-phosphate 1,6-phosphomutase (reversible), EC 5.4.2.8
   D-Mannose 1-phosphate + 0.448082 prot_standard => 2 H+, proton + D-Mannose 6-phosphate  (chloroplast)
   Note: Evidence and GPR from Uniprot or BRENDA

6. alpha-D-Glucose 6-phosphate ketol-isomerase (reversible), EC 5.3.1.9
   D-Fructose 6-phosphate + 0.0239568 prot_G01040 => alpha-D-Glucose 6-phosphate  (chloroplast)
   Genes: ATAre_2_4G31440

7. alpha-D-Glucose 6-phosphate ketol-isomerase, EC 5.3.1.9
   alpha-D-Glucose 6-phosphate + 0.00467626 prot_G01040 => D-Fructose 6-phosphate  (chloroplast)
   Genes: ATAre_2_4G31440

Subsystem: MetaCyc:GDP-mannose biosynthesis